A KEGG organism pathway
Organism: Enterococcus faecalis 62 (Prokaryotes > Bacteria > Bacilli > Enterococcus)
The steps and any description are KEGG's general ones. This genome's genes are matched to them by orthology.

Reactions:
  Acetoacetyl-CoA => Acetyl-CoA. 2 Acetyl-CoA <=> CoA + Acetoacetyl-CoA (R00238, EC 2.3.1.9). Catalysed by acetyl-CoA C-acetyltransferase: EF62_1815.
  Enzyme N6-(dihydrolipoyl)lysine => Enzyme N6-(lipoyl)lysine. Enzyme N6-(dihydrolipoyl)lysine + NAD+ <=> Enzyme N6-(lipoyl)lysine + NADH + H+ (R07618, EC 1.8.1.4). Catalysed by dihydrolipoyl dehydrogenase: lpdA (EF62_1807), lpdA (EF62_2039).
  4-Trimethylammoniobutanal => 4-Trimethylammoniobutanoate. 4-Trimethylammoniobutanal + NAD+ + H2O <=> 4-Trimethylammoniobutanoate + NADH + H+ (R03283, EC 1.2.1.3). Catalysed by aldehyde dehydrogenase (NAD+): EF62_0622.

Name of this pathway: Lysine degradation - Enterococcus faecalis 62
KEGG pathway efl00310
Class: Metabolism > Amino acid metabolism
